HS (PaulineGHG/aucomana): fatty acid beta-oxidation I
Organism: an organism or community that the file does not name
7 reactions and 15 genes.

1. 2,3,4-saturated fatty acyl-CoA synthetase (ACYLCOASYN-RXN)
   a 2,3,4-saturated fatty acid + CoA + ATP → a 2,3,4-saturated fatty acyl CoA + diphosphate + AMP  (cytosol)
   Genes: (EcHS_A1893) or (EcHS_A2741)

2. acyl-CoA dehydrogenase (ACYLCOADEHYDROG-RXN)
   a 2,3,4-saturated fatty acyl CoA + an oxidized electron-transfer flavoprotein + H+ → a (2E)-2-enoyl-CoA + a reduced electron-transfer flavoprotein  (cytosol)
   Genes: (EcHS_A0249) or (EcHS_A4431) or (EcHS_A1777)

3. fatty oxidation complex, alpha subunit FadB (ENOYL-COA-DELTA-ISOM-RXN)
   a (3Z)-alk-3-enoyl-CoA ⇌ a (2E)-2-enoyl-CoA  (cytosol)
   Genes: (EcHS_A1480) or (EcHS_A2492) or (EcHS_A4069)

4. enoyl-CoA hydratase (ENOYL-COA-HYDRAT-RXN)
   a (2E)-2-enoyl-CoA + H2O → a 2,3,4-saturated (3S)-3-hydroxyacyl-CoA  (cytosol)
   Genes: (EcHS_A1481) or (EcHS_A1480) or (EcHS_A2492) or (EcHS_A4069) or (EcHS_A4452)

5. fatty oxidation complex, alpha subunit FadJ (OHACYL-COA-DEHYDROG-RXN)
   a 2,3,4-saturated (3S)-3-hydroxyacyl-CoA + NAD+ → NADH + a 2,3,4-saturated 3-oxoacyl-CoA + H+  (cytosol)
   Genes: (EcHS_A2492) or (EcHS_A4069) or (EcHS_A1482)

6. beta-ketoadipyl CoA thiolase (KETOACYLCOATHIOL-RXN)
   CoA + a 2,3,4-saturated 3-oxoacyl-CoA → a 2,3,4-saturated fatty acyl CoA + acetyl-CoA  (cytosol)
   Genes: (EcHS_A4068) or (EcHS_A1484) or (EcHS_A2493) or (EcHS_A2365)

7. fatty oxidation complex, alpha subunit FadJ (OHBUTYRYL-COA-EPIM-RXN)
   a 2,3,4-saturated (3R)-3-hydroxyacyl-CoA ⇌ a 2,3,4-saturated (3S)-3-hydroxyacyl-CoA  (cytosol)
   Genes: (EcHS_A2492) or (EcHS_A4069)